One subsystem of Path2Models BMID000000141726, a genome-scale metabolic model of Bacteroides thetaiotaomicron (strain ATCC 29148 / DSM 2079 / NCTC 10582 / E50 / VPI-5482): 3 reactions and 8 genes.
The model assigns no subsystems; reactions are grouped by the KEGG pathway of their KEGG reaction, so a group may be only a fragment of its pathway. Arrows are two-way because the pipeline did not curate directions.

- 2-oxoglutarate + L-phenylalanine <-> keto-phenylpyruvate + L-glutamate in the intracellular. L-Phenylalanine:2-oxoglutarate aminotransferase (EC 2.6.1.1, 2.6.1.24, 2.6.1.42, 2.6.1.5, 2.6.1.57, 2.6.1.58, 2.6.1.60, 2.6.1.7, 2.6.1.9), encoded by BT_0202 or BT_1476 or BT_2415 or MetaCyc_GJXV_743_MONOMER or MetaCyc_GJXV_1505_MONOMER or MetaCyc_GJXV_3786_MONOMER.
- pyruvate + L-phenylalanine <-> keto-phenylpyruvate + L-alanine zwitterion in the intracellular. L-phenylalanine:pyruvate aminotransferase (EC 2.6.1.58), encoded by BT_0202 or BT_1476 or BT_2415.
- H(+) + L-lysinium(1+) <-> CO(2) + cadaverine in the intracellular. L-lysine carboxy-lyase (cadaverine-forming) (EC 4.1.1.18), encoded by MetaCyc_GJXV_3288_MONOMER or MetaCyc_GJXV_3372_MONOMER.

Subsystem: Tropane, piperidine and pyridine alkaloid biosynthesis